One subsystem of Lactobacillus delbrueckii subsp. lactis strain CNRZ700 (Tjmoutinho/Lactobacillus), a genome-scale metabolic model of Lactobacillus delbrueckii subsp. lactis: 4 reactions and 2 genes.
The model file names no subsystems; reactions are grouped by the subsystem or pathway that their identifiers have in BiGG, VMH, KEGG or MetaCyc, so a group may be only a fragment of its pathway.

1. L-Isoleucine:2-oxoglutarate aminotransferase, EC 2.6.1.42
   2-Oxoglutarate + L-Isoleucine ⇌ L-Glutamate + 3MOP  (cytosol)
   Genes: 29397_._10_._peg_._408

2. L-Valine:2-oxoglutarate aminotransferase, EC 2.6.1.42, 2.6.1.6
   2-Oxoglutarate + L-Valine ⇌ L-Glutamate + 3-Methyl-2-oxobutanoate  (cytosol)
   Genes: 29397_._10_._peg_._408

3. L-Leucine:2-oxoglutarate aminotransferase, EC 2.6.1.42, 2.6.1.6, 2.6.1.67
   2-Oxoglutarate + L-Leucine ⇌ L-Glutamate + 4MOP  (cytosol)
   Genes: 29397_._10_._peg_._408

4. acetyl-CoA:propanoyl-CoA 2-C-acetyltransferase, EC 2.3.1.16, 2.3.1.9
   Acetyl-CoA + Propionyl-CoA ⇌ CoA + 2-Methylacetoacetyl-CoA  (cytosol)
   Genes: 29397_._10_._peg_._1808

Subsystem: Valine, leucine and isoleucine degradation